Folate biosynthesis in Streptococcus pyogenes M1 GAS SF370
Subsystem of EMBL GEMs Streptococcus pyogenes M1 GAS SF370, a genome-scale metabolic model of Streptococcus pyogenes M1 GAS SF370. It holds 3 reactions and 3 genes.
The model file names no subsystems; reactions are grouped by the subsystem or pathway that their identifiers have in BiGG, VMH, KEGG or MetaCyc, so a group may be only a fragment of its pathway.

1. Dihydroneopterin aldolase
   Dihydroneopterin -> Glycolaldehyde + 2 Amino 4 hydroxy 6 hydroxymethyl 7 8 dihydropteridine  (cytosol)
   Genes: NP_269256.1

2. Dihydropteroate synthase
   4-Aminobenzoate + 2 Amino 4 hydroxy 6 hydroxymethyl 7 8 dihydropteridine -> Dihydropteroate + H2O  (cytosol)
   Genes: NP_269255.1

3. PABB, EC 2.6.1.85
   Chorismate + Ammonium -> 4-amino-4-deoxychorismate + H2O  (cytosol)
   Genes: NP_269954.1

Genes: NP_269256.1, NP_269255.1, NP_269954.1